EMBL GEMs Escherichia coli UMN026: Inorganic Ion Transport and Metabolism
Organism: Escherichia coli UMN026
76 reactions and 89 genes.
The model file names no subsystems; reactions are grouped by the subsystem or pathway that their identifiers have in BiGG, VMH, KEGG or MetaCyc, so a group may be only a fragment of its pathway.

- Arsenate + 2 Reduced glutathione => Arsenite + Oxidized glutathione + H2O in the cytosol. Arsenate reductase (EC 1.20.4.1), encoded by YP_002413513.1 or (YP_002411991.1 and YP_002414642.1).
- Calcium [cytosol] + H+ [periplasm] => H+ [cytosol] + Calcium [periplasm]. Calcium (Ca+2) transport out via proton antiport (periplasm), encoded by YP_002412259.1.
- Calcium [cytosol] + Sodium [periplasm] <=> Sodium [cytosol] + Calcium [periplasm]. Calcium / sodium antiporter (1:1), encoded by YP_002414335.1.
- H+ [cytosol] + 2 Chloride [periplasm] => 2 Chloride [cytosol] + H+ [periplasm]. Chloride transport out via proton antiport (2:1) (periplasm), encoded by YP_002410930.1 or YP_002412610.1 or YP_002413426.1.
- 4 Cu+ + 4 H+ + O2 => 4 Cu2+ + 2 H2O in the periplasm. Cuprous Oxidase (Cu+1) (EC 1.16.3), encoded by YP_002410899.1 or YP_002414162.1.
- Cu2+ [periplasm] => Cu2+ [cytosol]. Copper transport in via permease (no H+), encoded by YP_002414188.1.
- ATP [cytosol] + Cu2+ [cytosol] + H2O [cytosol] => ADP [cytosol] + H+ [cytosol] + Phosphate [cytosol] + Cu2+ [periplasm]. Copper (Cu+2) ABC transporter (periplasm) (EC 3.6.3.4), encoded by YP_002414582.1.
- Hydrogen cyanide + Thiosulfate => H+ + Sulfite + Thiocyanate in the periplasm. Cyanide sulfurtransferase (periplasmic) (EC 2.8.1.1), encoded by YP_002412357.1 or YP_002412774.1.
- Enterochelin + 3 H2O => 3 2,3-dihydroxybenzoylserine + 3 H+ in the cytosol. Enterochelin Esterase (EC 3.1.1), encoded by YP_002411438.4.
- Enterochelin + H2O => 2-3-dihydroxybenzoylserine trimer in the cytosol. Enterobactin hydrolase, encoded by YP_002411438.4 or YP_002414113.1.
- H2O + 2-3-dihydroxybenzoylserine trimer => 2,3-dihydroxybenzoylserine + 2-3-dihydroxybenzoylserine dimer in the cytosol. 23DHBS polymer hydrolase, no gene assigned.
- H2O + 2-3-dihydroxybenzoylserine dimer => 2 2,3-dihydroxybenzoylserine in the cytosol. 23DHBS polymer hydrolase, no gene assigned.
- Reduced FMN + Isethionic acid + O2 => FMN + Glycolaldehyde + H+ + H2O + Sulfite in the cytosol. FMNH2-dependent monooxygenase (EC 1.14.14.5), encoded by YP_002411884.1.
- Reduced FMN + Methanesulfonate + O2 => Formaldehyde + FMN + H+ + H2O + Sulfite in the cytosol. FMNH2-dependent monooxygenase (methanesulfonate) (EC 1.14.14.5), encoded by YP_002411884.1.
- Ethanesulfonate + Reduced FMN + O2 => Acetaldehyde + FMN + H+ + H2O + Sulfite in the cytosol. FMNH2-dependent monooxygenase (ethanesulfonate), encoded by YP_002411884.1.
- Butanesulfonate + Reduced FMN + O2 => Butanal + FMN + H+ + H2O + Sulfite in the cytosol. FMNH2-dependent monooxygenase (butanesulfonate) (EC 1.14.14.5), encoded by YP_002411884.1.
- Reduced FMN + O2 + Sulfoacetate => FMN + Glyoxylate + H+ + H2O + Sulfite in the cytosol. FMNH2-dependent monooxygenase (sulfoacetate), encoded by YP_002411884.1.
- ATP [cytosol] + H2O [cytosol] + Fe(III)dicitrate [periplasm] => ADP [cytosol] + 2 Citrate [cytosol] + Fe3+ [cytosol] + H+ [cytosol] + Phosphate [cytosol]. Iron transport from ferric-dicitrate via ABC system (periplasm), encoded by YP_002415438.1 and YP_002415440.1 and YP_002415441.1 and YP_002415442.1.
- ATP [cytosol] + H2O [cytosol] + Ferric 2,3-dihydroxybenzoylserine [periplasm] => ADP [cytosol] + Ferric 2,3-dihydroxybenzoylserine [cytosol] + H+ [cytosol] + Phosphate [cytosol]. Ferric 2,3-dihydroxybenzoylserine transport via ABC system (periplasm), encoded by YP_002411442.1 and YP_002411443.1 and YP_002411444.1 and YP_002411446.1.
- Ferric 2,3-dihydroxybenzoylserine => 2,3-dihydroxybenzoylserine + Fe3+ in the cytosol. Release of Fe(III) from ferric 2,3-dihydroxybenzoylserine, no gene assigned.
- ATP [cytosol] + H2O [cytosol] + Fe-enterobactin [periplasm] => ADP [cytosol] + Fe-enterobactin [cytosol] + H+ [cytosol] + Phosphate [cytosol]. Fe-enterobactin transport via ABC system (periplasm) (EC 3.6.3.34), encoded by YP_002411442.1 and YP_002411443.1 and YP_002411444.1 and YP_002411446.1.
- Fe-enterobactin + 3 H2O => 3 2,3-dihydroxybenzoylserine + Fe3+ + 3 H+ in the cytosol. Enterochelin Esterase (Fe containing), encoded by YP_002411438.4.
- Enterochelin [periplasm] + H+ [periplasm] => H+ [cytosol] + Enterochelin [extracellular space]. Enterochelin transport (secretion periplasm), encoded by YP_002414181.1 or YP_002414889.1.
- ATP [cytosol] + H2O [cytosol] + Ferroxamine [periplasm] => ADP [cytosol] + Ferroxamine [cytosol] + H+ [cytosol] + Phosphate [cytosol]. Ferroxamine transport via ABC system (periplasm), encoded by YP_002410926.1 and YP_002410927.1 and YP_002410928.1.
- FADH2 + 2 Ferroxamine => FAD + 2 Fe2+ + 2 Ferroxamine minus Fe(3) + 2 H+ in the cytosol. Ferroxamine reductase, encoded by YP_002415565.1.
- Fe2+ [cytosol] + H+ [periplasm] => H+ [cytosol] + Fe2+ [periplasm]. Iron (Fe+2) transport out via proton antiport (periplasm), encoded by YP_002415058.1.
- ATP [cytosol] + H2O [cytosol] + Fe2+ [periplasm] => ADP [cytosol] + Fe2+ [cytosol] + H+ [cytosol] + Phosphate [cytosol]. Iron (II) transport via ABC system (periplasm), encoded by YP_002411266.1 or YP_002414519.1 or YP_002415303.1.
- Fe2+ [periplasm] + H+ [periplasm] => Fe2+ [cytosol] + H+ [cytosol]. Iron (II) transport in via proton symport (periplasm), encoded by YP_002413428.1.
- Fe2+ [periplasm] => Fe2+ [cytosol]. Iron (+2) transport in via permease (no H+), encoded by YP_002414188.1.
- 4 Fe2+ + 4 H+ + O2 => 4 Fe3+ + 2 H2O in the periplasm. Ferroxidase (EC 1.16.3.1), encoded by YP_002410899.1 or YP_002414162.1.
- Ferroxamine minus Fe(3) [cytosol] + H+ [periplasm] => H+ [cytosol] + Ferroxamine minus Fe(3) [periplasm]. Ferroxamine (minus Fe3) secretion (to periplasm), no gene assigned.
- Ferroxamine minus Fe(3) [periplasm] + H+ [periplasm] => H+ [cytosol] + Ferroxamine minus Fe(3) [extracellular space]. Ferroxamine (minus Fe3) secretion (to extracellular), no gene assigned.
- 2 Ferroxamine + Reduced FMN => 2 Fe2+ + 2 Ferroxamine minus Fe(3) + FMN + 2 H+ in the cytosol. Ferroxamine reductase, encoded by YP_002415565.1.
- 2 Ferroxamine + Reduced riboflavin => 2 Fe2+ + 2 Ferroxamine minus Fe(3) + 2 H+ + Riboflavin in the cytosol. Ferroxamine reductase, encoded by YP_002415565.1.
- ATP [cytosol] + H2O [cytosol] + Hg2+ [cytosol] => ADP [cytosol] + H+ [cytosol] + Phosphate [cytosol] + Hg2+ [periplasm]. Mercury (Hg+2) ABC transporter (periplasm), encoded by YP_002414582.1.
- Hg2+ [cytosol] + H+ [periplasm] => H+ [cytosol] + Hg2+ [periplasm]. Mercury (Hg+2) transport out via proton antiport (periplasm), encoded by YP_002415058.1.
- Magnesium [periplasm] => Magnesium [cytosol]. Magnesium (+2) transport in via diffusion, encoded by YP_002414968.1.
- ATP [cytosol] + H2O [cytosol] + Magnesium [periplasm] => ADP [cytosol] + H+ [cytosol] + Magnesium [cytosol] + Phosphate [cytosol]. Magnesium (Mg+2) ABC transporter (ubtake, periplasm) (EC 3.6.3.2), encoded by YP_002414656.1 or YP_002415370.1.
- ATP [cytosol] + H2O [cytosol] + Molybdate [periplasm] => ADP [cytosol] + H+ [cytosol] + Molybdate [cytosol] + Phosphate [cytosol]. Molybdate transport via ABC system (periplasm) (EC 3.6.3.29), encoded by (YP_002411603.1 and YP_002411604.1 and YP_002411605.1) or (YP_002413448.1 and YP_002413449.1 and YP_002413450.1 and YP_002413451.1) or (YP_002413448.1 and YP_002413449.1 and YP_002413450.1 and YP_002415060.1).
- Nitrous oxide [periplasm] <=> Nitrous oxide [cytosol]. Nitrious oxide transport (diffusion), spontaneous (no gene).
- 2 Sodium [cytosol] + 3 H+ [periplasm] => 3 H+ [cytosol] + 2 Sodium [periplasm]. Sodium proton antiporter (H:NA is 1.5) (periplasm), encoded by YP_002412220.1.
- Sodium [cytosol] + 2 H+ [periplasm] => 2 H+ [cytosol] + Sodium [periplasm]. Sodium proton antiporter (H:NA is 2) (periplasm), encoded by YP_002410795.1.
- Sodium [cytosol] + H+ [periplasm] => H+ [cytosol] + Sodium [periplasm]. Sodium transport out via proton antiport (cytoplasm to periplasm), encoded by YP_002411785.1 or YP_002412227.1 or YP_002412259.1 or YP_002415526.1.
- Ammonium [periplasm] <=> Ammonium [cytosol]. Ammonia reversible transport (periplasm), encoded by YP_002411254.1 (can also be spontaneous).
- Nitric oxide [periplasm] <=> Nitric oxide [cytosol]. NO transport (diffusion), spontaneous (no gene).
- O2 [periplasm] <=> O2 [cytosol]. O2 transport via diffusion (periplasm), spontaneous (no gene).
- H+ [periplasm] + Phosphate [periplasm] <=> H+ [cytosol] + Phosphate [cytosol]. Phosphate reversible transport via symport (periplasm), encoded by YP_002414133.1 or YP_002414629.1.
- ATP [cytosol] + H2O [cytosol] + Phosphate [periplasm] => ADP [cytosol] + H+ [cytosol] + 2 Phosphate [cytosol]. Phosphate transport via ABC system (uptake, periplasm) (EC 3.6.3.27), encoded by YP_002414886.1 and YP_002414887.1 and YP_002414888.1 and YP_002414889.1.
- ATP [cytosol] + H2O [cytosol] + Salmochelin-S4-Fe-III [periplasm] => ADP [cytosol] + H+ [cytosol] + Phosphate [cytosol] + Salmochelin-S4-Fe-III [cytosol]. Salmochelin S4 Fe III transport via ABC system periplasm, encoded by (YP_002411442.1 and YP_002411443.1 and YP_002411444.1 and YP_002411446.1) or (YP_002411443.1 and YP_002414106.1 and YP_002414108.1 and YP_002414110.1).
- Reduced riboflavin + 2 Salmochelin-S4-Fe-III => 2 Fe2+ + 2 H+ + Riboflavin + 2 Salmochelin-S4 in the cytosol. Salmochelin S4 Fe III reduction Fe III unloading, no gene assigned.
- H+ [periplasm] + Salmochelin-S4 [periplasm] => H+ [cytosol] + Salmochelin-S4 [extracellular space]. Salmochelin S4 transport secretion periplasm, no gene assigned.
- H+ [periplasm] + Sulfate [periplasm] => H+ [cytosol] + Sulfate [cytosol]. Sulfate transport in via proton symport (periplasm to cytoplasm), encoded by YP_002412247.1.
- ATP [cytosol] + H2O [cytosol] + Sulfate [periplasm] => ADP [cytosol] + H+ [cytosol] + Phosphate [cytosol] + Sulfate [cytosol]. Sulfate transport via ABC system (periplasm) (EC 3.6.3.25), encoded by (YP_002411603.1 and YP_002411604.1 and YP_002411605.1) or (YP_002413448.1 and YP_002413449.1 and YP_002413450.1 and YP_002413451.1) or (YP_002413448.1 and YP_002413449.1 and YP_002413450.1 and YP_002415060.1).
- ATP [cytosol] + H2O [cytosol] + Thiosulfate [periplasm] => ADP [cytosol] + H+ [cytosol] + Phosphate [cytosol] + Thiosulfate [cytosol]. Thiosulfate transport via ABC system (periplasm) (EC 3.6.3.25), encoded by (YP_002413448.1 and YP_002413449.1 and YP_002413450.1 and YP_002413451.1) or (YP_002413448.1 and YP_002413449.1 and YP_002413450.1 and YP_002415060.1).
- ATP [cytosol] + Cadmium [cytosol] + H2O [cytosol] => ADP [cytosol] + H+ [cytosol] + Phosphate [cytosol] + Cadmium [periplasm]. Cadmium (Cd+2) ABC transporter (periplasm) (EC 3.6.3.46), encoded by YP_002414582.1.
- Cadmium [periplasm] => Cadmium [cytosol]. Cadmium (+2) transport in via permease (no H+), encoded by YP_002414188.1.
- Cadmium [cytosol] + H+ [periplasm] => H+ [cytosol] + Cadmium [periplasm]. Cadmium (Cd+2) transport out via proton antiport (periplasm), encoded by YP_002411591.1 or YP_002415058.1.
- ATP [cytosol] + Co2+ [cytosol] + H2O [cytosol] => ADP [cytosol] + H+ [cytosol] + Phosphate [cytosol] + Co2+ [periplasm]. Cobalt (Co+2) ABC transporter (periplasm), encoded by YP_002414582.1.
- Co2+ [periplasm] => Co2+ [cytosol]. Cobalt transport in via permease (no H+), encoded by YP_002414188.1 or YP_002414968.1.
- Co2+ [cytosol] + H+ [periplasm] => H+ [cytosol] + Co2+ [periplasm]. Cobalt (Co+2) transport out via proton antiport (periplasm), encoded by YP_002411591.1 or YP_002415058.1.
- ATP [cytosol] + H2O [cytosol] + Potassium [periplasm] => ADP [cytosol] + H+ [cytosol] + Potassium [cytosol] + Phosphate [cytosol]. Potassium ABC transporter (periplasm) (EC 3.6.3.12), encoded by YP_002411536.1 and YP_002411537.1 and YP_002411538.1.
- Potassium [cytosol] + H+ [periplasm] => H+ [cytosol] + Potassium [periplasm]. Potassium transport out via proton antiport (periplasm), encoded by YP_002410827.1 or YP_002411280.1 or YP_002411785.1 or YP_002412259.1 or YP_002414464.1 or YP_002415526.1.
- H+ [periplasm] + Potassium [periplasm] => H+ [cytosol] + Potassium [cytosol]. Potassium transport in via proton symport (periplasm), encoded by YP_002412292.1 or YP_002414912.1 or (YP_002412339.1 and YP_002414416.1) or (YP_002412339.1 and YP_002414416.1 and YP_002414999.1).
- Mn2+ [cytosol] + H+ [periplasm] => H+ [cytosol] + Mn2+ [periplasm]. Manganese (Mn+2) transport out via proton antiport (periplasm), encoded by YP_002411591.1 or YP_002415058.1.
- Mn2+ [periplasm] => Mn2+ [cytosol]. Manganese transport in via permease (no H+), encoded by YP_002414188.1.
- ATP [cytosol] + H2O [cytosol] + Mn2+ [periplasm] => ADP [cytosol] + H+ [cytosol] + Mn2+ [cytosol] + Phosphate [cytosol]. Manganese Mn2 transport via ABC system periplasm (EC 3.6.3.35), encoded by YP_002412186.1 and YP_002412187.1 and YP_002412188.1 and YP_002412189.1.
- ATP [cytosol] + H2O [cytosol] + Nickel [cytosol] => ADP [cytosol] + H+ [cytosol] + Phosphate [cytosol] + Nickel [periplasm]. Nickle (Ni+2) ABC transporter (periplasm) (EC 3.6.3.24), encoded by YP_002414582.1.
- Nickel [periplasm] => Nickel [cytosol]. Nickel (+2) transport in via permease (no H+), encoded by YP_002414968.1.
- Nickel [cytosol] + H+ [periplasm] => H+ [cytosol] + Nickel [periplasm]. Nickle (Ni+2) transport out via proton antiport (periplasm), encoded by YP_002411591.1 or YP_002415058.1.
- ATP [cytosol] + H2O [cytosol] + Nickel [periplasm] => ADP [cytosol] + H+ [cytosol] + Nickel [cytosol] + Phosphate [cytosol]. Nickel transport via ABC system (uptake, periplasm) (EC 3.6.3.24), encoded by YP_002415370.1 or (YP_002414608.1 and YP_002414609.1 and YP_002414610.1 and YP_002414611.1 and YP_002414612.1).
- H+ [periplasm] + Nitrite [periplasm] <=> H+ [cytosol] + Nitrite [cytosol]. Nitrite transport in via proton symport, reversible (periplasm), encoded by YP_002412266.1 or YP_002414482.1.
- Nitrite [cytosol] + Nitrate [periplasm] => Nitrate [cytosol] + Nitrite [periplasm]. Nitrate transport in via nitrite antiport (periplasm), encoded by YP_002412266.1 or YP_002412460.1.
- ATP [cytosol] + H2O [cytosol] + Zinc [cytosol] => ADP [cytosol] + H+ [cytosol] + Phosphate [cytosol] + Zinc [periplasm]. Zinc (Zn+2) ABC transporter, efflux (periplasm) (EC 3.6.3.5), encoded by YP_002414582.1.
- Zinc [periplasm] => Zinc [cytosol]. Zinc transport in via permease (no H+), encoded by YP_002414188.1.
- Zinc [cytosol] + H+ [periplasm] => H+ [cytosol] + Zinc [periplasm]. Zinc (Zn+2) transport out via proton antiport (periplasm), encoded by YP_002411591.1 or YP_002415058.1.
- ATP [cytosol] + H2O [cytosol] + Zinc [periplasm] => ADP [cytosol] + H+ [cytosol] + Phosphate [cytosol] + Zinc [cytosol]. Zinc (Zn+2) transport via ABC system (periplasm) (EC 3.6.3.5), encoded by YP_002412877.1 and YP_002412878.1 and YP_002412879.1.

Genes: YP_002413513.1, YP_002411991.1, YP_002414642.1, YP_002412259.1, YP_002414335.1, YP_002414582.1, YP_002411591.1, YP_002415058.1, YP_002414188.1, YP_002410930.1, YP_002412610.1, YP_002413426.1, YP_002414968.1, YP_002410899.1, YP_002414162.1, YP_002412357.1, YP_002412774.1, YP_002411438.4, YP_002414113.1, YP_002411884.1, YP_002411266.1, YP_002414519.1, YP_002415303.1, YP_002413428.1, YP_002415438.1, YP_002415440.1, YP_002415441.1, YP_002415442.1, YP_002411442.1, YP_002411443.1, YP_002411444.1, YP_002411446.1, YP_002414181.1, YP_002414889.1, YP_002410926.1, YP_002410927.1, YP_002410928.1, YP_002415565.1, YP_002411536.1, YP_002411537.1, YP_002411538.1, YP_002412292.1, YP_002414912.1, YP_002412339.1, YP_002414416.1, YP_002414999.1, YP_002410827.1, YP_002411280.1, YP_002411785.1, YP_002414464.1, YP_002415526.1, YP_002414656.1, YP_002415370.1, YP_002412186.1, YP_002412187.1, YP_002412188.1, YP_002412189.1, YP_002411603.1, YP_002411604.1, YP_002411605.1, YP_002413448.1, YP_002413449.1, YP_002413450.1, YP_002413451.1, YP_002415060.1, YP_002412220.1, YP_002410795.1, YP_002412227.1, YP_002411254.1, YP_002414608.1, YP_002414609.1, YP_002414610.1, YP_002414611.1, YP_002414612.1, YP_002412266.1, YP_002414482.1, YP_002412460.1, YP_002414133.1, YP_002414629.1, YP_002414886.1, YP_002414887.1, YP_002414888.1, YP_002414106.1, YP_002414108.1, YP_002414110.1, YP_002412247.1, YP_002412877.1, YP_002412878.1, YP_002412879.1